A KEGG organism pathway
Organism: Burkholderia mayonis (Prokaryotes > Bacteria > Betaproteobacteria > Burkholderia) (part 7 of 9)
Projected from a reference pathway through KEGG orthologs, so not all of it need apply to this organism.

Further reactions:
Pyruvate <=> L-Cysteine. L-Cysteine + H2O <=> Hydrogen sulfide + Pyruvate + Ammonia (R00782, EC 4.4.1.13). Catalysed by cysteine-S-conjugate beta-lyase: WS70_09080, WS70_13155.
L-Cystine <=> Thiocysteine. L-Cystine + H2O <=> Pyruvate + Ammonia + Thiocysteine (R02408, EC 4.4.1.13). Catalysed by cysteine-S-conjugate beta-lyase: WS70_09080, WS70_13155.
Pyruvate <=> D-Alanine. D-Alanine + 2-Oxoglutarate <=> Pyruvate + D-Glutamate (R01148, EC 2.6.1.21). Catalysed by D-alanine transaminase: WS70_15385.
D-Alanine <=> D-Alanyl-D-alanine. ATP + 2 D-Alanine <=> ADP + Orthophosphate + D-Alanyl-D-alanine (R01150, EC 6.3.2.4). Catalysed by D-alanine-D-alanine ligase: WS70_02610.
Pyruvate <=> D-Alanine. D-Amino acid + Pyruvate <=> 2-Oxo acid + D-Alanine (R01344, EC 2.6.1.21). Catalysed by D-alanine transaminase: WS70_15385.
Pyruvate <=> Mercaptopyruvate. Mercaptopyruvate + Thioredoxin <=> Hydrogen sulfide + Pyruvate + Thioredoxin disulfide (R03105, EC 2.8.1.2). Catalysed by thiosulfate/3-mercaptopyruvate sulfurtransferase: WS70_26255.
D-Cysteine <=> Pyruvate. D-Cysteine + H2O <=> Hydrogen sulfide + Ammonia + Pyruvate (R01874, EC 4.4.1.15). Catalysed by D-cysteine desulfhydrase: WS70_13145.
L-Cysteine + [Enzyme]-cysteine <=> [Enzyme]-S-sulfanylcysteine. [Enzyme]-cysteine + L-Cysteine <=> [Enzyme]-S-sulfanylcysteine + L-Alanine (R07460, EC 2.8.1.7). Catalysed by cysteine desulfurase: WS70_06280.
Phosphoenolpyruvate <=> Pyruvate. Nucleoside triphosphate + Pyruvate <=> NDP + Phosphoenolpyruvate (R02320, EC 2.7.1.40). Catalysed by pyruvate kinase: WS70_03990, WS70_27995.
Oxaloacetate <=> L-Aspartate. L-Aspartate + H2O + Oxygen <=> Oxaloacetate + Ammonia + Hydrogen peroxide (R00357, EC 1.4.3.16). Catalysed by L-aspartate oxidase: WS70_04610.
2-Oxoglutarate <=> Succinyl-CoA. 2-Oxoglutarate + CoA + NAD+ <=> Succinyl-CoA + CO2 + NADH + H+ (R08549, EC 1.2.1.105). Catalysed by 2-oxoglutarate dehydrogenase E1 component: sucA; dihydrolipoyl dehydrogenase: WS70_06235, WS70_09770, WS70_28270; 2-oxoglutarate dehydrogenase E2 component (dihydrolipoamide succinyltransferase): WS70_09775.
D-Glutamate <=> D-Glutamine. D-Glutamine + H2O <=> D-Glutamate + Ammonia (R01579, EC 3.5.1.2). Catalysed by glutaminase: WS70_20540.
(3S)-Citramalyl-CoA <=> (S)-2-Methylmalate. Succinyl-CoA + (S)-2-Methylmalate <=> Succinate + (3S)-Citramalyl-CoA (R03154, EC 2.8.3.22). Catalysed by itaconate CoA-transferase: WS70_10455.
trans,trans-Farnesyl diphosphate <=> Squalene. 2 trans,trans-Farnesyl diphosphate + NADPH + H+ <=> Squalene + 2 Diphosphate + NADP+ (R06223, EC 2.5.1.21). Catalysed by farnesyl-diphosphate farnesyltransferase: WS70_18550.
Long-chain acyl-[acyl-carrier protein] <=> 5'-Methylthioadenosine. Acyl-[acyl-carrier protein] + S-Adenosyl-L-methionine <=> Acyl-carrier protein + 5'-Methylthioadenosine + N-Acyl-L-homoserine lactone (R08940, EC 2.3.1.184). Catalysed by acyl homoserine lactone synthase: WS70_21840; acyl homoserine lactone synthase: WS70_25095.
Succinate semialdehyde <=> 2,4-Dihydroxyhept-2-enedioate. Succinate semialdehyde + Pyruvate <=> 2,4-Dihydroxyhept-2-enedioate (R01647, EC 4.1.2.52). Catalysed by 4-hydroxy-2-oxoheptanedioate aldolase: WS70_20815.
4-Hydroxybutanoic acid <=> Succinate semialdehyde. 4-Hydroxybutanoic acid + NAD+ <=> Succinate semialdehyde + NADH + H+ (R01644, EC 1.1.1.61). Catalysed by 4-hydroxybutyrate dehydrogenase: WS70_10220.
2-Methylpropanoyl-CoA <=> 2-Methylprop-2-enoyl-CoA. 2-Methylpropanoyl-CoA + Acceptor <=> 2-Methylprop-2-enoyl-CoA + Reduced acceptor (R02661, EC 1.3.8.7). Catalysed by acyl-CoA dehydrogenase: WS70_10450, WS70_11610, WS70_14670, WS70_26720, WS70_27590, WS70_27660.
2-Methylprop-2-enoyl-CoA <=> (S)-3-Hydroxyisobutyryl-CoA. 2-Methylprop-2-enoyl-CoA + H2O <=> (S)-3-Hydroxyisobutyryl-CoA (R04224, EC 4.2.1.17). Catalysed by enoyl-CoA hydratase: WS70_02500; 3-hydroxyacyl-CoA dehydrogenase / enoyl-CoA hydratase / 3-hydroxybutyryl-CoA epimerase: WS70_00060.
(S)-3-Hydroxyisobutyrate <=> (S)-Methylmalonate semialdehyde. (S)-3-Hydroxyisobutyrate + NAD+ <=> (S)-Methylmalonate semialdehyde + NADH + H+ (R05066, EC 1.1.1.31). Catalysed by 3-hydroxyisobutyrate dehydrogenase: WS70_20500, WS70_28235.
(S)-Methylmalonate semialdehyde <=> Propanoyl-CoA. (S)-Methylmalonate semialdehyde + CoA + NAD+ <=> Propanoyl-CoA + CO2 + NADH + H+ (R00935, EC 1.2.1.27). Catalysed by malonate-semialdehyde dehydrogenase (acetylating) / methylmalonate-semialdehyde dehydrogenase: WS70_00465, WS70_20495, WS70_21060.
(S)-Methylmalonate semialdehyde <=> Methylmalonate. (S)-Methylmalonate semialdehyde + NAD+ + H2O <=> Methylmalonate + NADH + H+ (R03869, EC 1.2.1.3). Catalysed by aldehyde dehydrogenase (NAD+): WS70_05020, WS70_09040, WS70_17975.
(S)-Methylmalonate semialdehyde <=> L-3-Aminoisobutanoate. L-Alanine + (S)-Methylmalonate semialdehyde <=> Pyruvate + L-3-Aminoisobutanoate (R04187, EC 2.6.1.18). Catalysed by beta-alanine--pyruvate transaminase: WS70_13470, WS70_21055.
2-Methylpropanoyl-CoA <=> [Dihydrolipoyllysine-residue (2-methylpropanoyl)transferase] S-(2-methylpropanoyl)dihydrolipoyllysine. 2-Methylpropanoyl-CoA + Enzyme N6-(dihydrolipoyl)lysine <=> CoA + [Dihydrolipoyllysine-residue (2-methylpropanoyl)transferase] S-(2-methylpropanoyl)dihydrolipoyllysine (R02662, EC 2.3.1.168). Catalysed by 2-oxoisovalerate dehydrogenase E2 component (dihydrolipoyl transacylase): WS70_27780, WS70_28275.
D-Phenylalanine <=> Phenylpyruvate. D-Phenylalanine + H2O + Quinone <=> Phenylpyruvate + Ammonia + Hydroquinone (R01374, EC 1.4.5.1). Catalysed by D-amino-acid dehydrogenase: WS70_12535.
Phenylpyruvate <=> 2-Hydroxyphenylacetate. Phenylpyruvate + Oxygen <=> 2-Hydroxyphenylacetate + CO2 (R01372, EC 1.13.11.27). Catalysed by 4-hydroxyphenylpyruvate dioxygenase: WS70_01395, WS70_23420.
D-Phenylalanine <=> Phenylpyruvate. D-Phenylalanine + 2-Oxoglutarate <=> Phenylpyruvate + D-Glutamate (R01582, EC 2.6.1.21). Catalysed by D-alanine transaminase: WS70_15385.
L-Phenylalanine <=> Phenylpyruvate. L-Phenylalanine + H2O + NAD+ <=> Phenylpyruvate + Ammonia + NADH + H+ (R00688, EC 1.4.1.20). Catalysed by phenylalanine dehydrogenase: WS70_19890.
2-Phenylacetamide <=> Phenylacetic acid. 2-Phenylacetamide + H2O <=> Phenylacetic acid + Ammonia (R02540, EC 3.5.1.4). Catalysed by amidase: WS70_01135, WS70_11875, WS70_18050, WS70_21975, WS70_28505.
Phenylacetic acid <=> Phenylacetaldehyde. Phenylacetaldehyde + NAD+ + H2O <=> Phenylacetic acid + NADH + H+ (R02536, EC 1.2.1.39). Catalysed by phenylacetaldehyde dehydrogenase: WS70_00150, WS70_21730.
3-Fumarylpyruvate <=> Fumarate + Pyruvate. 3-Fumarylpyruvate + H2O <=> Fumarate + Pyruvate (R01085, EC 3.7.1.20). Catalysed by fumarylpyruvate hydrolase: WS70_22480.
L-Phenylalanine <=> 2-Phenylacetamide. L-Phenylalanine + Oxygen <=> 2-Phenylacetamide + CO2 (R00698, EC 1.11.1.21). Catalysed by catalase-peroxidase: WS70_03435.
L-Phenylalanine <=> L-Tyrosine. Tetrahydrobiopterin + L-Phenylalanine + Oxygen <=> Dihydrobiopterin + L-Tyrosine + H2O (R01795, EC 1.14.16.1). Catalysed by phenylalanine-4-hydroxylase: WS70_00440.
L-Tyrosine + 3,4-Dihydroxy-L-phenylalanine <=> Dopaquinone. 3,4-Dihydroxy-L-phenylalanine + L-Tyrosine + Oxygen <=> Dopaquinone + 3,4-Dihydroxy-L-phenylalanine + H2O (R02078, EC 1.14.18.1). Catalysed by tyrosinase: WS70_21370, WS70_24455, WS70_26070.
L-Tyrosine <=> 3-(4-Hydroxyphenyl)pyruvate. L-Tyrosine + H2O + NAD+ <=> 3-(4-Hydroxyphenyl)pyruvate + Ammonia + NADH + H+ (R09830, EC 1.4.1.20). Catalysed by phenylalanine dehydrogenase: WS70_19890.
4-Hydroxyphenylacetaldehyde <=> 4-Hydroxyphenylacetate. 4-Hydroxyphenylacetaldehyde + NAD+ + H2O <=> 4-Hydroxyphenylacetate + NADH + H+ (R02695, EC 1.2.1.39). Catalysed by phenylacetaldehyde dehydrogenase: WS70_00150, WS70_21730.
4-Coumaryl alcohol <=> p-Hydroxyphenyl lignin (R04007, EC 1.11.1.21). Catalysed by catalase-peroxidase: WS70_03435.
Coniferyl alcohol <=> Guaiacyl lignin (R02596, EC 1.11.1.21). Catalysed by catalase-peroxidase: WS70_03435.
Sinapyl alcohol <=> Syringyl lignin (R03919, EC 1.11.1.21). Catalysed by catalase-peroxidase: WS70_03435.
cis-Aconitate <=> Itaconate. cis-Aconitate <=> Itaconate + CO2 (R02243, EC 4.1.1.6). Catalysed by aconitate decarboxylase: WS70_19940.
Itaconate <=> Itaconyl-CoA. ATP + Itaconate + CoA <=> ADP + Orthophosphate + Itaconyl-CoA (R02404, EC 6.2.1.5). Catalysed by succinyl-CoA synthetase alpha subunit: WS70_03905; succinyl-CoA synthetase beta subunit: sucC.
Itaconate <=> Itaconyl-CoA. Succinyl-CoA + Itaconate <=> Succinate + Itaconyl-CoA (R02407, EC 2.8.3.-). Catalysed by itaconate CoA-transferase: WS70_10455.
Glycerone phosphate <=> Methylglyoxal. Glycerone phosphate <=> Methylglyoxal + Orthophosphate (R01016, EC 4.2.3.3). Catalysed by methylglyoxal synthase: WS70_11975.
2-Deoxy-5-keto-D-gluconic acid 6-phosphate <=> 2-Deoxy-5-keto-D-gluconic acid. 2-Deoxy-5-keto-D-gluconic acid + ATP <=> 2-Deoxy-5-keto-D-gluconic acid 6-phosphate + ADP (R05661, EC 2.7.1.92). Catalysed by 5-dehydro-2-deoxygluconokinase: WS70_10180.
D-Ribulose 5-phosphate <=> D-Ribulose. ATP + D-Ribulose <=> ADP + D-Ribulose 5-phosphate (R01526, EC 2.7.1.16). Catalysed by ribulokinase: WS70_08115.
GTP <=> Guanosine 3'-diphosphate 5'-triphosphate. ATP + GTP <=> AMP + Guanosine 3'-diphosphate 5'-triphosphate (R00429, EC 2.7.6.5). Catalysed by GTP pyrophosphokinase: WS70_09960; GTP diphosphokinase / guanosine-3',5'-bis(diphosphate) 3'-diphosphatase: WS70_12890; GTP pyrophosphokinase: WS70_13415.
Guanosine 3'-diphosphate 5'-triphosphate <=> Guanosine 3',5'-bis(diphosphate). Guanosine 3'-diphosphate 5'-triphosphate + H2O <=> Guanosine 3',5'-bis(diphosphate) + Orthophosphate (R03409, EC 3.6.1.11, 3.6.1.40). Catalysed by exopolyphosphatase / guanosine-5'-triphosphate,3'-diphosphate pyrophosphatase: WS70_10885.
Guanosine 3',5'-bis(diphosphate) <=> GDP. Guanosine 3',5'-bis(diphosphate) + H2O <=> GDP + Diphosphate (R00336, EC 3.1.7.2). Catalysed by GTP diphosphokinase / guanosine-3',5'-bis(diphosphate) 3'-diphosphatase: WS70_12890.
GDP <=> GTP. GTP + Pyruvate <=> GDP + Phosphoenolpyruvate (R00430, EC 2.7.1.40). Catalysed by pyruvate kinase: WS70_03990, WS70_27995.
Guanine <=> GMP. GMP + Diphosphate <=> Guanine + 5-Phospho-alpha-D-ribose 1-diphosphate (R01229, EC 2.4.2.8). Catalysed by hypoxanthine phosphoribosyltransferase: WS70_02790.
Xanthine <=> Xanthosine 5'-phosphate. Xanthosine 5'-phosphate + Diphosphate <=> Xanthine + 5-Phospho-alpha-D-ribose 1-diphosphate (R02142, EC 2.4.2.8). Catalysed by hypoxanthine phosphoribosyltransferase: WS70_02790.
Xanthosine 5'-phosphate <=> Xanthosine. Xanthosine 5'-phosphate + H2O <=> Xanthosine + Orthophosphate (R02719, EC 3.1.3.5). Catalysed by 5'/3'-nucleotidase: WS70_09285.
dGTP <=> dGMP. dGTP + H2O <=> dGMP + Diphosphate (R01855, EC 3.6.1.-). Catalysed by XTP/dITP diphosphohydrolase: WS70_12915.
dGTP <=> Deoxyguanosine. dGTP + H2O <=> Deoxyguanosine + Triphosphate (R01856, EC 3.1.5.1). Catalysed by dGTPase: WS70_01810.
Deoxyguanosine <=> dGMP. dGMP + H2O <=> Deoxyguanosine + Orthophosphate (R01968, EC 3.1.3.5). Catalysed by 5'/3'-nucleotidase: WS70_09285.
GTP <=> dGTP. GTP + Formate <=> dGTP + CO2 + H2O (R11633, EC 1.1.98.6). Catalysed by ribonucleoside-triphosphate reductase (formate): WS70_05945.
Dihydrofolate <=> Folate. Dihydrofolate + NAD+ <=> Folate + NADH + H+ (R02235, EC 1.5.1.3). Catalysed by dihydrofolate reductase: WS70_12440.
Folate <=> Tetrahydrofolate. Tetrahydrofolate + 2 NAD+ <=> Folate + 2 NADH + 2 H+ (R00937, EC 1.5.1.3). Catalysed by dihydrofolate reductase: WS70_12440.
Tetrahydrofolate <=> 10-Formyltetrahydrofolate. 10-Formyltetrahydrofolate + H2O <=> Formate + Tetrahydrofolate (R00944, EC 3.5.1.10). Catalysed by formyltetrahydrofolate deformylase: purU (WS70_14820), WS70_20290.
Folinic acid <=> 5,10-Methenyltetrahydrofolate. ATP + Folinic acid + H+ <=> ADP + Orthophosphate + 5,10-Methenyltetrahydrofolate (R02301, EC 6.3.3.2). Catalysed by 5-formyltetrahydrofolate cyclo-ligase: WS70_16305.
Tetrahydrofolate <=> 10-Formyltetrahydrofolate. L-Methionyl-tRNA + 10-Formyltetrahydrofolate <=> Tetrahydrofolate + N-Formylmethionyl-tRNA (R03940, EC 2.1.2.9). Catalysed by methionyl-tRNA formyltransferase: WS70_07745, WS70_17060, WS70_25875.
Tetrahydrofolate <=> 5,10-Methenyltetrahydrofolate. 5'-Phosphoribosylglycinamide + 5,10-Methenyltetrahydrofolate + H2O <=> 5'-Phosphoribosyl-N-formylglycinamide + Tetrahydrofolate (R04326, EC 2.1.2.2). Catalysed by phosphoribosylglycinamide formyltransferase 1: WS70_04580.
Folate <=> Tetrahydrofolate. Tetrahydrofolate + 2 NADP+ <=> Folate + 2 NADPH + 2 H+ (R00940, EC 1.5.1.3). Catalysed by dihydrofolate reductase: WS70_12440.
Dihydrofolate <=> Folate. Dihydrofolate + NADP+ <=> Folate + NADPH + H+ (R02236, EC 1.5.1.3). Catalysed by dihydrofolate reductase: WS70_12440.
L-Methionine <=> Methanethiol. O-Acetyl-L-homoserine + Methanethiol <=> L-Methionine + Acetate (R00651, EC 2.5.1.49). Catalysed by O-acetylhomoserine (thiol)-lyase: WS70_18280.
Thiosulfate <=> Sulfite. Thiosulfate + Cyanide ion <=> Sulfite + Thiocyanate (R01931, EC 2.8.1.1). Catalysed by thiosulfate/3-mercaptopyruvate sulfurtransferase: WS70_26255.
P1,P4-Bis(5'-adenosyl)tetraphosphate <=> ADP. P1,P4-Bis(5'-adenosyl)tetraphosphate + H2O <=> 2 ADP (R00125, EC 3.6.1.41). Catalysed by bis(5'-nucleosyl)-tetraphosphatase (symmetrical): WS70_13695.
AMP <=> Adenine. AMP + H2O <=> Adenine + D-Ribose 5-phosphate (R00182, EC 3.2.2.4). Catalysed by AMP nucleosidase: WS70_26310.
AMP <=> Adenosine. ATP + Adenosine <=> ADP + AMP (R00185, EC 2.7.1.20). Catalysed by adenosine kinase: WS70_02835.
Adenosine <=> Adenine. Adenosine + Orthophosphate <=> Adenine + alpha-D-Ribose 1-phosphate (R01561, EC 2.4.2.1). Catalysed by purine-nucleoside/S-methyl-5'-thioadenosine phosphorylase / adenosine deaminase: WS70_09130.
AMP <=> Adenine. AMP + Diphosphate <=> Adenine + 5-Phospho-alpha-D-ribose 1-diphosphate (R00190, EC 2.4.2.7). Catalysed by adenine phosphoribosyltransferase: WS70_14835.
3',5'-Cyclic AMP <=> AMP. 3',5'-Cyclic AMP + H2O <=> AMP (R00191, EC 3.1.4.53). Catalysed by 3',5'-cyclic-AMP phosphodiesterase: WS70_11220.
dATP <=> dADP. dATP + Pyruvate <=> dADP + Phosphoenolpyruvate (R01138, EC 2.7.1.40). Catalysed by pyruvate kinase: WS70_03990, WS70_27995.
dADP <=> dAMP. ATP + dAMP <=> ADP + dADP (R01547, EC 2.7.4.3). Catalysed by adenylate kinase: WS70_04365.
dAMP <=> Deoxyadenosine. dAMP + H2O <=> Deoxyadenosine + Orthophosphate (R02088, EC 3.1.3.5). Catalysed by 5'/3'-nucleotidase: WS70_09285.
ATP <=> dATP. ATP + Formate <=> dATP + CO2 + H2O (R11634, EC 1.1.98.6). Catalysed by ribonucleoside-triphosphate reductase (formate): WS70_05945.
Sulfite <=> Sulfate. Sulfite + Quinone + H2O <=> Sulfate + Hydroquinone (R11487, EC 1.8.5.6). Catalysed by sulfite dehydrogenase (quinone) subunit SoeA: WS70_28415; sulfite dehydrogenase (quinone) subunit SoeB: WS70_28420; sulfite dehydrogenase (quinone) subunit SoeC: WS70_28425.
Dimethyl sulfone <=> Methanesulfonic acid. Dimethyl sulfone + 2 Reduced FMN + 2 Oxygen <=> Methanesulfonic acid + Formaldehyde + 2 FMN + 2 H2O (R10203, EC 1.14.14.35). Catalysed by dimethylsulfone monooxygenase: WS70_20530.
Methanesulfonic acid <=> Sulfite. Methanesulfonic acid + Reduced FMN + Oxygen <=> FMN + Sulfite + H2O + Formaldehyde (R10206, EC 1.14.14.34, 1.14.14.5). Catalysed by FMN reductase: WS70_24770; alkanesulfonate monooxygenase: WS70_09470.
L-Methionine <=> Methanethiol. L-Methionine + H2O <=> Methanethiol + Ammonia + 2-Oxobutanoate (R00654, EC 4.4.1.11). Catalysed by methionine-gamma-lyase: WS70_22055.
L-Methionine <=> L-Methionine S-oxide. L-Methionine + Thioredoxin disulfide + H2O <=> L-Methionine S-oxide + Thioredoxin (R02025, EC 1.8.4.14). Catalysed by L-methionine (R)-S-oxide reductase: WS70_05610.
Cob(I)yrinate a,c diamide <=> Adenosyl cobyrinate a,c diamide. Cob(I)yrinate a,c diamide + ATP <=> Adenosyl cobyrinate a,c diamide + Triphosphate (R05220, EC 2.5.1.17). Catalysed by cob(I)alamin adenosyltransferase: WS70_03500; cob(I)alamin adenosyltransferase: WS70_08210.
1-(5'-Phosphoribosyl)-5-amino-4-imidazolecarboxamide <=> 5-Amino-4-imidazolecarboxyamide. 1-(5'-Phosphoribosyl)-5-amino-4-imidazolecarboxamide + Diphosphate <=> 5-Amino-4-imidazolecarboxyamide + 5-Phospho-alpha-D-ribose 1-diphosphate (R04378, EC 2.4.2.7). Catalysed by adenine phosphoribosyltransferase: WS70_14835.
Hypoxanthine <=> Adenine. Adenine + H2O <=> Hypoxanthine + Ammonia (R01244, EC 3.5.4.2). Catalysed by adenine deaminase: WS70_12755.
IMP <=> Hypoxanthine. IMP + Diphosphate <=> Hypoxanthine + 5-Phospho-alpha-D-ribose 1-diphosphate (R01132, EC 2.4.2.8). Catalysed by hypoxanthine phosphoribosyltransferase: WS70_02790.
Dimethylallyl diphosphate <=> tRNA containing 6-isopentenyladenosine. Dimethylallyl diphosphate + tRNA adenine <=> Diphosphate + tRNA containing 6-isopentenyladenosine (R01122, EC 2.5.1.75). Catalysed by tRNA dimethylallyltransferase: WS70_03645.
3-Methyl-2-oxobutanoic acid <=> L-Valine. L-Valine + Pyruvate <=> 3-Methyl-2-oxobutanoic acid + L-Alanine (R01215, EC 2.6.1.66). Catalysed by alanine-synthesizing transaminase: WS70_07775.
3-Methyl-2-oxobutanoic acid <=> [Dihydrolipoyllysine-residue (2-methylpropanoyl)transferase] S-(2-methylpropanoyl)dihydrolipoyllysine. 3-Methyl-2-oxobutanoic acid + Enzyme N6-(lipoyl)lysine <=> [Dihydrolipoyllysine-residue (2-methylpropanoyl)transferase] S-(2-methylpropanoyl)dihydrolipoyllysine + CO2 (R01701, EC 1.2.4.4). Catalysed by 2-oxoisovalerate dehydrogenase E1 component subunit alpha: WS70_27790, WS70_28285; 2-oxoisovalerate dehydrogenase E1 component subunit beta: WS70_27785, WS70_28280.
2-Oxobutanoate <=> 2-(alpha-Hydroxypropyl)thiamine diphosphate. 2-Oxobutanoate + Thiamin diphosphate <=> 2-(alpha-Hydroxypropyl)thiamine diphosphate + CO2 (R10996, EC 1.2.4.4). Catalysed by 2-oxoisovalerate dehydrogenase E1 component subunit alpha: WS70_27790, WS70_28285; 2-oxoisovalerate dehydrogenase E1 component subunit beta: WS70_27785, WS70_28280.
2-(alpha-Hydroxypropyl)thiamine diphosphate <=> Enzyme N6-(S-propyldihydrolipoyl)lysine. 2-(alpha-Hydroxypropyl)thiamine diphosphate + Enzyme N6-(lipoyl)lysine <=> Enzyme N6-(S-propyldihydrolipoyl)lysine + Thiamin diphosphate (R10997, EC 1.2.4.4). Catalysed by 2-oxoisovalerate dehydrogenase E1 component subunit alpha: WS70_27790, WS70_28285; 2-oxoisovalerate dehydrogenase E1 component subunit beta: WS70_27785, WS70_28280.
(S)-3-Methyl-2-oxopentanoic acid <=> [Dihydrolipoyllysine-residue (2-methylpropanoyl)transferase] S-(2-methylbutanoyl)dihydrolipoyllysine. (S)-3-Methyl-2-oxopentanoic acid + Enzyme N6-(lipoyl)lysine <=> [Dihydrolipoyllysine-residue (2-methylpropanoyl)transferase] S-(2-methylbutanoyl)dihydrolipoyllysine + CO2 (R04225, EC 1.2.4.4). Catalysed by 2-oxoisovalerate dehydrogenase E1 component subunit alpha: WS70_27790, WS70_28285; 2-oxoisovalerate dehydrogenase E1 component subunit beta: WS70_27785, WS70_28280.
(S)-2-Methylbutanoyl-CoA <=> [Dihydrolipoyllysine-residue (2-methylpropanoyl)transferase] S-(2-methylbutanoyl)dihydrolipoyllysine. (S)-2-Methylbutanoyl-CoA + Enzyme N6-(dihydrolipoyl)lysine <=> CoA + [Dihydrolipoyllysine-residue (2-methylpropanoyl)transferase] S-(2-methylbutanoyl)dihydrolipoyllysine (R03174, EC 2.3.1.168). Catalysed by 2-oxoisovalerate dehydrogenase E2 component (dihydrolipoyl transacylase): WS70_27780, WS70_28275.
D-Fructose <=> D-Fructose 6-phosphate. ATP + D-Fructose <=> ADP + D-Fructose 6-phosphate (R00760, EC 2.7.1.4). Catalysed by fructokinase: WS70_04140, WS70_15850.
D-Fructose 1-phosphate <=> Glycerone phosphate. D-Fructose 1-phosphate <=> Glycerone phosphate + D-Glyceraldehyde (R02568, EC 4.1.2.13). Catalysed by fructose-bisphosphate aldolase, class II: WS70_03995.
D-Mannose <=> D-Mannose 6-phosphate. Protein N(pi)-phospho-L-histidine + D-Mannose <=> Protein histidine + D-Mannose 6-phosphate (R02630, EC 2.7.1.191). Catalysed by mannose PTS system EIIA component: WS70_15255.
D-Fructose <=> D-Fructose 1-phosphate. Protein N(pi)-phospho-L-histidine + D-Fructose <=> Protein histidine + D-Fructose 1-phosphate (R03232, EC 2.7.1.202). Catalysed by fructose PTS system EIIBC or EIIC component: WS70_24890.
alpha-D-Glucose <=> beta-D-Glucose (R01602, EC 5.1.3.3). Catalysed by aldose 1-epimerase: WS70_02955.
beta-D-Glucose <=> beta-D-Glucose 6-phosphate. ATP + beta-D-Glucose <=> ADP + beta-D-Glucose 6-phosphate (R01600, EC 2.7.1.2). Catalysed by glucokinase: WS70_13125.
alpha-D-Glucose <=> Dextrin. Dextrin + H2O <=> D-Glucose + Dextrin (R01791, EC 3.2.1.3). Catalysed by glucoamylase: WS70_27925.
CTP <=> CMP. CTP + H2O <=> CMP + Diphosphate (R00515, EC 3.6.1.-). Catalysed by nucleoside triphosphate pyrophosphatase: WS70_12020.
CMP <=> Cytidine. CMP + H2O <=> Cytidine + Orthophosphate (R00511, EC 3.1.3.5). Catalysed by 5'/3'-nucleotidase: WS70_09285.
Cytidine <=> Uridine. Cytidine + H2O <=> Uridine + Ammonia (R01878, EC 3.5.4.5). Catalysed by cytidine deaminase: WS70_27315.
Uracil <=> Cytosine. Cytosine + H2O <=> Uracil + Ammonia (R00974, EC 3.5.4.1). Catalysed by cytosine/creatinine deaminase: WS70_21135.
CDP <=> CMP. ATP + CMP <=> ADP + CDP (R00512, EC 2.7.4.25). Catalysed by CMP/dCMP kinase: WS70_12630.
dCTP <=> dUTP. dCTP + H2O <=> dUTP + Ammonia (R02325, EC 3.5.4.13). Catalysed by dCTP deaminase: dcd (WS70_04950).
dUDP <=> dUMP. ATP + dUMP <=> ADP + dUDP (R02098, EC 2.7.4.9). Catalysed by dTMP kinase: tmk.
dUTP <=> UTP. UTP + Formate <=> dUTP + CO2 + H2O (R11635, EC 1.1.98.6). Catalysed by ribonucleoside-triphosphate reductase (formate): WS70_05945.
CTP <=> dCTP. CTP + Formate <=> dCTP + CO2 + H2O (R11636, EC 1.1.98.6). Catalysed by ribonucleoside-triphosphate reductase (formate): WS70_05945.
D-Lysine <=> 6-Amino-2-oxohexanoate. D-Lysine + 2-Oxo acid <=> 6-Amino-2-oxohexanoate + D-Amino acid (R02851, EC 2.6.1.21). Catalysed by D-alanine transaminase: WS70_15385.
L-Pipecolate <=> Delta1-Piperideine-2-carboxylate. L-Pipecolate + NAD+ <=> Delta1-Piperideine-2-carboxylate + NADH + H+ (R02201, EC 1.5.1.1). Catalysed by 1-piperideine-2-carboxylate/1-pyrroline-2-carboxylate reductase [NAD(P)H]: WS70_22180.
L-Serine <=> Dehydroalanine. L-Serine <=> Dehydroalanine + H2O (R00590, EC 4.3.1.17). Catalysed by L-serine dehydratase: WS70_00765, WS70_24650.
L-Serine <=> 5,10-Methylenetetrahydromethanopterin. L-Serine + 5,6,7,8-Tetrahydromethanopterin <=> 5,10-Methylenetetrahydromethanopterin + Glycine + H2O (R09099, EC 2.1.2.1). Catalysed by glycine hydroxymethyltransferase: glyA.
D-Glycerate <=> 2-Hydroxy-3-oxopropanoate. D-Glycerate + NAD+ <=> 2-Hydroxy-3-oxopropanoate + NADH + H+ (R01745, EC 1.1.1.60). Catalysed by 2-hydroxy-3-oxopropionate reductase: WS70_07620.
D-Glycerate <=> 2-Hydroxy-3-oxopropanoate. D-Glycerate + NADP+ <=> 2-Hydroxy-3-oxopropanoate + NADPH + H+ (R01747, EC 1.1.1.60). Catalysed by 2-hydroxy-3-oxopropionate reductase: WS70_07620.
Chitin <=> N-Acetyl-D-glucosamine. Chitin + H2O <=> N-Acetyl-D-glucosamine + Chitin (R01206, EC 3.2.1.14). Catalysed by chitinase: WS70_08260.
N-Acetyl-D-glucosamine <=> N-Acetyl-alpha-D-glucosamine 1-phosphate. N-Acetyl-D-glucosamine + ATP <=> N-Acetyl-alpha-D-glucosamine 1-phosphate + ADP (R08968, EC 2.7.1.162, 2.7.1.-). Catalysed by N-acetylmuramate 1-kinase: WS70_14455.
Chitin <=> Chitobiose. Chitin + H2O <=> Chitobiose + Chitin (R02334, EC 3.2.1.14). Catalysed by chitinase: WS70_08260.
Chitobiose <=> N-Acetyl-D-glucosamine. Chitobiose + H2O <=> 2 N-Acetyl-D-glucosamine (R00022, EC 3.2.1.52). Catalysed by beta-N-acetylhexosaminidase: WS70_05560, WS70_10300; hexosaminidase: WS70_15050.
Uroporphyrinogen I <=> Coproporphyrinogen I. Uroporphyrinogen I <=> Coproporphyrinogen I + 4 CO2 (R04972, EC 4.1.1.37). Catalysed by uroporphyrinogen decarboxylase: WS70_00610.
Protoporphyrin <=> Magnesium protoporphyrin. ATP + Protoporphyrin + Magnesium cation + H2O <=> ADP + Orthophosphate + Magnesium protoporphyrin + 2 H+ (R03877, EC 6.6.1.1). Catalysed by magnesium chelatase subunit I: WS70_08235.
Heme <=> Heme O. Heme + H2O + trans,trans-Farnesyl diphosphate <=> Heme O + Diphosphate (R07411, EC 2.5.1.141). Catalysed by heme o synthase: WS70_15135.
Heme O <=> Heme A. Heme O + H2O + 2 Acceptor <=> Heme A + 2 Reduced acceptor (R07412, EC 1.17.99.9). Catalysed by heme a synthase: WS70_15140.
L-Proline <=> 1-Pyrroline-2-carboxylate. L-Proline + NAD+ <=> 1-Pyrroline-2-carboxylate + NADH + H+ (R01246, EC 1.5.1.1). Catalysed by 1-piperideine-2-carboxylate/1-pyrroline-2-carboxylate reductase [NAD(P)H]: WS70_22180.
L-Proline <=> 1-Pyrroline-2-carboxylate. L-Proline + NADP+ <=> 1-Pyrroline-2-carboxylate + NADPH + H+ (R01249, EC 1.5.1.1). Catalysed by 1-piperideine-2-carboxylate/1-pyrroline-2-carboxylate reductase [NAD(P)H]: WS70_22180.
Hydroxyproline <=> L-1-Pyrroline-3-hydroxy-5-carboxylate. Hydroxyproline + NAD+ <=> L-1-Pyrroline-3-hydroxy-5-carboxylate + NADH + H+ (R03291, EC 1.5.1.2). Catalysed by pyrroline-5-carboxylate reductase: WS70_03470.
Hydroxyproline <=> L-1-Pyrroline-3-hydroxy-5-carboxylate. Hydroxyproline + NADP+ <=> L-1-Pyrroline-3-hydroxy-5-carboxylate + NADPH + H+ (R03293, EC 1.5.1.2). Catalysed by pyrroline-5-carboxylate reductase: WS70_03470.
alpha-D-Ribose 1-phosphate <=> D-Ribose 5-phosphate (R01057, EC 5.4.2.2). Catalysed by phosphomannomutase / phosphoglucomutase: WS70_13550.
UMP <=> UTP. UTP + H2O <=> UMP + Diphosphate (R00662, EC 3.6.1.-). Catalysed by nucleoside triphosphate pyrophosphatase: WS70_12020.
UMP <=> Uridine. UMP + H2O <=> Uridine + Orthophosphate (R00963, EC 3.1.3.5). Catalysed by 5'/3'-nucleotidase: WS70_09285.
UMP <=> Uracil. UMP + Diphosphate <=> Uracil + 5-Phospho-alpha-D-ribose 1-diphosphate (R00966, EC 2.4.2.9). Catalysed by uracil phosphoribosyltransferase: WS70_11985; pyrimidine operon attenuation protein / uracil phosphoribosyltransferase: WS70_13715.
Thiamin diphosphate <=> Thiamin monophosphate. Thiamin diphosphate + H2O <=> Thiamin monophosphate + Orthophosphate (R00615, EC 3.6.1.-). Catalysed by ribosome biogenesis GTPase / thiamine phosphate phosphatase: WS70_12470.
Thiamin diphosphate <=> Thiamin triphosphate. Thiamin diphosphate + ADP <=> Thiamin triphosphate + AMP (R11319, EC 2.7.4.3). Catalysed by adenylate kinase: WS70_04365.
1-Phosphatidyl-D-myo-inositol <=> Inositol 1-phosphate. 1-Phosphatidyl-D-myo-inositol + H2O <=> Inositol 1-phosphate + 1,2-Diacyl-sn-glycerol (R03332, EC 3.1.4.3). Catalysed by phospholipase C: WS70_05695, WS70_09610, WS70_15755, WS70_21180, WS70_24375.
Inositol 1-phosphate <=> myo-Inositol. Inositol 1-phosphate + H2O <=> myo-Inositol + Orthophosphate (R01185, EC 3.1.3.25). Catalysed by myo-inositol-1(or 4)-monophosphatase: WS70_06505.
myo-Inositol <=> 2,4,6/3,5-Pentahydroxycyclohexanone. myo-Inositol + NAD+ <=> 2,4,6/3,5-Pentahydroxycyclohexanone + NADH + H+ (R01183, EC 1.1.1.18). Catalysed by myo-inositol 2-dehydrogenase / D-chiro-inositol 1-dehydrogenase: WS70_10150, WS70_10155.
2,4,6/3,5-Pentahydroxycyclohexanone <=> 3D-3,5/4-Trihydroxycyclohexane-1,2-dione. 2,4,6/3,5-Pentahydroxycyclohexanone <=> 3D-3,5/4-Trihydroxycyclohexane-1,2-dione + H2O (R02782, EC 4.2.1.44). Catalysed by inosose dehydratase: WS70_10190.
3D-3,5/4-Trihydroxycyclohexane-1,2-dione <=> 5-Deoxy-D-glucuronate. 3D-3,5/4-Trihydroxycyclohexane-1,2-dione + H2O <=> 5-Deoxy-D-glucuronate (R08603, EC 3.7.1.22). Catalysed by 3D-(3,5/4)-trihydroxycyclohexane-1,2-dione acylhydrolase (decyclizing): WS70_10185.
5-Deoxy-D-glucuronate <=> 2-Deoxy-5-keto-D-gluconic acid (R08503, EC 5.3.1.30). Catalysed by 5-deoxy-glucuronate isomerase: WS70_10195.
Menaquinone <=> Menaquinol. Menaquinone + H+ + NADH <=> Menaquinol + NAD+ (R02964, EC 1.6.5.2). Catalysed by NAD(P)H dehydrogenase (quinone): WS70_01365, WS70_10040.
4-Hydroxybenzoate <=> 4-Hydroxybenzaldehyde. 4-Hydroxybenzaldehyde + NAD+ + H2O <=> 4-Hydroxybenzoate + NADH + H+ (R01293, EC 1.2.1.28). Catalysed by benzaldehyde dehydrogenase (NAD): WS70_04205.
4-Hydroxybenzoate <=> 3,4-Dihydroxybenzoate. 4-Hydroxybenzoate + Oxygen + NADPH + H+ <=> 3,4-Dihydroxybenzoate + NADP+ + H2O (R01298, EC 1.14.13.2). Catalysed by p-hydroxybenzoate 3-monooxygenase: WS70_17895.
2-Polyprenyl-6-methoxyphenol <=> 2-Polyprenyl-6-methoxy-1,4-benzoquinone. 2-Polyprenyl-6-methoxyphenol + Oxygen <=> 2-Polyprenyl-6-methoxy-1,4-benzoquinone + H2O (R08773, EC 1.14.13.-). Catalysed by 2-octaprenyl-6-methoxyphenol hydroxylase: WS70_03275.
2-Polyprenyl-6-methoxy-1,4-benzoquinone <=> 2-Polyprenyl-3-methyl-6-methoxy-1,4-benzoquinone. 2-Polyprenyl-6-methoxy-1,4-benzoquinone + S-Adenosyl-L-methionine <=> 2-Polyprenyl-3-methyl-6-methoxy-1,4-benzoquinone + S-Adenosyl-L-homocysteine (R08774). Catalysed by demethylmenaquinone methyltransferase / 2-methoxy-6-polyprenyl-1,4-benzoquinol methylase: WS70_14555.
2-Polyprenyl-3-methyl-6-methoxy-1,4-benzoquinone <=> 2-Polyprenyl-3-methyl-5-hydroxy-6-methoxy-1,4-benzoquinone. 2-Polyprenyl-3-methyl-6-methoxy-1,4-benzoquinone + Reduced acceptor + Oxygen <=> 2-Polyprenyl-3-methyl-5-hydroxy-6-methoxy-1,4-benzoquinone + Acceptor + H2O (R08775, EC 1.14.13.-). Catalysed by 3-demethoxyubiquinol 3-hydroxylase: WS70_02550.
Links Ubiquinol and Ubiquinone. 2 Ubiquinol + Oxygen + 4 H+ <=> 2 Ubiquinone + 2 H2O + 4 H+ (R11325, EC 7.1.1.7). Catalysed by cytochrome bd ubiquinol oxidase subunit I: WS70_15030, WS70_18565; cytochrome bd ubiquinol oxidase subunit II: WS70_15035, WS70_18560.
Links Ubiquinol and Ubiquinone. 2 Ubiquinol + Oxygen + 8 H+ <=> 2 Ubiquinone + 2 H2O + 8 H+ (R11335, EC 7.1.1.3). Catalysed by cytochrome o ubiquinol oxidase subunit II: WS70_05825, WS70_26965; cytochrome o ubiquinol oxidase subunit I: WS70_05820, WS70_26960.
meso-2,6-Diaminoheptanedioate <=> UDP-N-acetylmuramoyl-L-alanyl-gamma-D-glutamyl-meso-2,6-diaminopimelate. ATP + UDP-N-acetylmuramoyl-L-alanyl-D-glutamate + meso-2,6-Diaminoheptanedioate <=> ADP + Orthophosphate + UDP-N-acetylmuramoyl-L-alanyl-gamma-D-glutamyl-meso-2,6-diaminopimelate (R02788, EC 6.3.2.13). Catalysed by UDP-N-acetylmuramoyl-L-alanyl-D-glutamate--2,6-diaminopimelate ligase: WS70_02575.
UDP-N-acetylmuramoyl-L-alanyl-gamma-D-glutamyl-meso-2,6-diaminopimelate <=> UDP-N-acetylmuramoyl-L-alanyl-D-glutamyl-6-carboxy-L-lysyl-D-alanyl-D-alanine. ATP + UDP-N-acetylmuramoyl-L-alanyl-gamma-D-glutamyl-meso-2,6-diaminopimelate + D-Alanyl-D-alanine <=> ADP + Orthophosphate + UDP-N-acetylmuramoyl-L-alanyl-D-glutamyl-6-carboxy-L-lysyl-D-alanyl-D-alanine (R04617, EC 6.3.2.10). Catalysed by UDP-N-acetylmuramoyl-tripeptide--D-alanyl-D-alanine ligase: WS70_02580.
UDP-N-acetylmuramoyl-L-alanyl-D-glutamyl-6-carboxy-L-lysyl-D-alanyl-D-alanine <=> Undecaprenyl-diphospho-N-acetylmuramoyl-L-alanyl-D-glutamyl-meso-2,6-diaminopimeloyl-D-alanyl-D-alanine. UDP-N-acetylmuramoyl-L-alanyl-D-glutamyl-6-carboxy-L-lysyl-D-alanyl-D-alanine + di-trans,poly-cis-Undecaprenyl phosphate <=> UMP + Undecaprenyl-diphospho-N-acetylmuramoyl-L-alanyl-D-glutamyl-meso-2,6-diaminopimeloyl-D-alanyl-D-alanine (R05630, EC 2.7.8.13). Catalysed by phospho-N-acetylmuramoyl-pentapeptide-transferase: WS70_02585.

This pathway is Metabolic pathways - Burkholderia mayonis.
KEGG pathway buu01100
